KBase model GCF_000013405.1: Peptidoglycan biosynthesis
Organism: Syntrophus aciditrophicus SB
7 reactions and 4 genes.
The model file names no subsystems; reactions are grouped by the subsystem or pathway that their identifiers have in BiGG, VMH, KEGG or MetaCyc, so a group may be only a fragment of its pathway.

1. Undecaprenyl-diphosphate phosphohydrolase, EC 3.6.1.27
   H2O + Bactoprenyl diphosphate -> Phosphate + 2 H+ + Undecaprenylphosphate  (cytosol)
   Genes: SYN_RS13575

2. UDPMurAc(oyl-L-Ala-D-gamma-Glu-L-Lys-D-Ala-D-Ala):undecaprenyl-phosphate phospho-N-acetylmuramoyl-pentapeptide-transferase, EC 2.7.8.13
   Undecaprenylphosphate + UDPMurAc(oyl-L-Ala-D-gamma-Glu-L-Lys-D-Ala-D-Ala) <-> UMP + MurAc(oyl-L-Ala-D-gamma-Glu-L-Lys-D-Ala-D-Ala)-diphospho- undecaprenol  (cytosol)
   Genes: SYN_RS03230

3. UDP-N-acetylmuramoyl-L-alanyl-gamma-D-glutamyl-meso-2,6-diaminopimeloyl-D-alanyl-D-alanine:undecaprenyl-phosphate phospho-N-acetylmuramoyl-pentapeptide-transferase, EC 2.7.8.13
   Undecaprenylphosphate + UDP-N-acetylmuramoyl-L-alanyl-D-glutamyl-6-carboxy-L-lysyl-D-alanyl- D-alanine <-> UMP + Undecaprenyl-diphospho-N-acetylmuramoyl-L-alanyl-D-glutamyl-meso-2-6-diaminopimeloyl-D-alanyl-D-alanine  (cytosol)
   Genes: SYN_RS03230

4. UDP-N-acetyl-D-glucosamine:undecaprenyl-diphospho-N-acetylmuramoyl-L-alanyl-gamma-D-glutamyl-meso-2,6-diaminopimeloyl-D-alanyl-D-alanine 4-beta-N-acetylglucosaminlytransferase, EC 2.4.1.227
   UDP-N-acetylglucosamine + Undecaprenyl-diphospho-N-acetylmuramoyl-L-alanyl-D-glutamyl-meso-2-6-diaminopimeloyl-D-alanyl-D-alanine <-> UDP + Undecaprenyl-diphospho-N-acetylmuramoyl--N-acetylglucosamine-L-ala-D-glu-meso-2-6-diaminopimeloyl-D-ala-D-ala  (cytosol)
   Genes: SYN_RS03245

5. Undecaprenyl-diphospho-N-acetylmuramoyl-(N-acetylglucosamine)-, EC 6.3.1.2
   ATP + NH3 + Undecaprenyl-diphospho-N-acetylmuramoyl--N-acetylglucosamine-L-ala-D-glu-meso-2-6-diaminopimeloyl-D-ala-D-ala -> ADP + Phosphate + H+ + Undecaprenyl-diphospho-N-acetylmuramoyl-(N-acetylglucosamine)-L-alanyl-D-glutaminyl-meso-2,6-diaminopimeloyl-D-alanyl-D-alanine  (cytosol)
   Genes: SYN_RS14330

6. UDP-N-acetyl-D-glucosamine:N-acetyl-alpha-D-muramyl(oyl-L-Ala-gamma-D-Glu-L-Lys-D-Ala-D-Ala)-diphosphoundecaprenol 4-beta-N-acetylglucosaminlytransferase, EC 2.4.1.227
   UDP-N-acetylglucosamine + MurAc(oyl-L-Ala-D-gamma-Glu-L-Lys-D-Ala-D-Ala)-diphospho- undecaprenol <-> UDP + Undecaprenyl-diphospho-N-acetylmuramoyl-(N-acetylglucosamine)-L-alanyl-gamma-D-glutamyl-L-lysyl-D-alanyl-D-alanine  (cytosol)
   Genes: SYN_RS03245

7. Undecaprenyl-diphospho-N-acetylmuramoyl-(N-acetylglucosamine)-L-alanyl-gamma-D-glutamyl-L-lysyl-D-alanyl-D-alanine:ammonia ligase (ADP-forming), EC 6.3.5.-
   ATP + NH3 + Undecaprenyl-diphospho-N-acetylmuramoyl-(N-acetylglucosamine)-L-alanyl-gamma-D-glutamyl-L-lysyl-D-alanyl-D-alanine -> ADP + Phosphate + H+ + Undecaprenyl-diphospho-N-acetylmuramoyl-(N-acetylglucosamine)-L-alanyl-D-isoglutaminyl-L-lysyl-D-alanyl-D-alanine  (cytosol)
   Genes: SYN_RS14330

Genes: SYN_RS03245, SYN_RS03230, SYN_RS14330, SYN_RS13575